Glycine and Serine Metabolism in Phocaeicola vulgatus ATCC 8482
Subsystem of Bacteroides vulgatus ATCC 8482 (cgj-tang/MAMBO_MCMC_run), a genome-scale metabolic model of Phocaeicola vulgatus ATCC 8482. It holds 5 reactions and 5 genes.
The model file names no subsystems; reactions are grouped by the subsystem or pathway that their identifiers have in BiGG, VMH, KEGG or MetaCyc, so a group may be only a fragment of its pathway.

1. phosphoserine transaminase, EC 2.6.1.52
   3-phosphonatooxypyruvate(3-) + L-glutamate(1-) → 2-Oxoglutarate + O-Phospho-L-serine  (cytosol)
   Genes: 435590.12.peg.3453 [g488]

2. phosphoserine phosphatase (L-serine), EC 3.1.3.3
   H2O + O-Phospho-L-serine → phosphate + L-serine  (cytosol)
   Genes: 435590.12.peg.3367 [g557]

3. glycine hydroxymethyltransferase, reversible, EC 2.1.2.1
   L-serine + 5,6,7,8-Tetrahydrofolate ⇌ Glycine + H2O + 5,10-Methylenetetrahydrofolate  (cytosol)
   Genes: 435590.12.peg.3555 [g303]

4. glycine C-acetyltransferase, EC 2.3.1.29
   Acetyl-CoA + Glycine ⇌ L-2-amino-3-oxobutanoic acid + CoA  (cytosol)
   Genes: 435590.12.peg.1042 [g324] or 435590.12.peg.1042 [g324]

5. L-threonine dehydrogenase, EC 1.1.1.103
   NAD+ + L-threonine → L-2-amino-3-oxobutanoic acid + H+ + NADH  (cytosol)
   Genes: 435590.12.peg.1043 [g625] or 435590.12.peg.1043 [g625]

Genes: 435590.12.peg.3555, 435590.12.peg.1042, 435590.12.peg.3453, 435590.12.peg.3367, 435590.12.peg.1043